Organism: Homo sapiens
Category: Metabolite Pathway / Metabolic

Description
A triglyceride (TG, triacylglycerol, TAG, or triacylglyceride) is an ester derived from glycerol and three fatty acids. Triglycerides are the main constituents of body fat in humans and other animals, as well as vegetable fat. They are also present in the blood to enable the bidirectional transference of adipose fat and blood glucose from the liver, and are a major component of human skin oils. (Wikipedia) De novo biosynthesis of triglycerides is also known as the phosphatidic acid pathway, and it is mainly associated with the liver and adipose tissue. All membrane-localized enzymes are coloured dark green in the image. First, dihydroxyacetone phosphate (or glycerone phosphate) from glycolysis is used by the cytosolic enzyme glycerol-3-phosphate dehydrogenase [NAD(+)] to synthesize sn-glycerol 3-phosphate. Second, the mitochondrial outer membrane enzyme glycerol-3-phosphate acyltransferase esterifies an acyl-group to the sn-1 position of sn-glycerol 3-phosphate to form 1-acyl-sn-glycerol 3-phosphate (lysophosphatidic acid or LPA). The next three steps are localized to the endoplasmic reticulum membrane. The enzyme 1-acyl-sn-glycerol-3-phosphate acyltransferase converts LPA into phosphatidic acid (1,2-diacyl-sn-glycerol 3-phosphate) by esterifying an acyl-group to the sn-2 position of the glycerol backbone. Next, magnesium-dependent phosphatidate phosphatase catalyzes the conversion of phosphatidic acid into diacylglycerol. Last, the enzyme diacylglycerol O-acyltransferase synthesizes triacylglycerol from diacylglycerol and a fatty acyl-CoA.

Reactions
1. NADH + Dihydroxyacetone phosphate + Hydrogen Ion => NAD + Glycerol 3-phosphate; catalyst: Glycerol-3-phosphate dehydrogenase [NAD(+)], cytoplasmic (GPD1)
2. Glycerol 3-phosphate + Stearidonoyl-CoA => Coenzyme A + LPA(18:4(6Z,9Z,12Z,15Z)/0:0); catalyst: Glycerol-3-phosphate acyltransferase 1, mitochondrial (GPAM)
3. Oleoyl-CoA + LPA(18:4(6Z,9Z,12Z,15Z)/0:0) => Coenzyme A + PA(18:4(6Z,9Z,12Z,15Z)/18:1(9Z)); catalyst: 1-acyl-sn-glycerol-3-phosphate acyltransferase alpha (AGPAT1)
4. Water + PA(18:4(6Z,9Z,12Z,15Z)/18:1(9Z)) => DG(18:4(6Z,9Z,12Z,15Z)/18:1(9Z)/0:0) + Phosphate; catalyst: Phosphatidate phosphatase LPIN1 (LPIN1)
5. Clupanodonoyl-CoA + DG(18:4(6Z,9Z,12Z,15Z)/18:1(9Z)/0:0) => TG(18:4(6Z,9Z,12Z,15Z)/18:1(9Z)/22:5(7Z,10Z,13Z,16Z,19Z)) + Coenzyme A; catalyst: Diacylglycerol O-acyltransferase 1 (DGAT1)

Linked pathways
Glycolysis via Dihydroxyacetone phosphate

Proteins
Glycerol-3-phosphate acyltransferase 1, mitochondrial (GPAM, Q9HCL2); Glycerol-3-phosphate dehydrogenase [NAD(+)], cytoplasmic (GPD1, P21695); 1-acyl-sn-glycerol-3-phosphate acyltransferase alpha (AGPAT1, Q99943); Diacylglycerol O-acyltransferase 1 (DGAT1, O75907); Phosphatidate phosphatase LPIN1 (LPIN1, Q14693)

Metabolites
Clupanodonoyl-CoA; Coenzyme A; DG(18:4(6Z,9Z,12Z,15Z)/18:1(9Z)/0:0); Dihydroxyacetone phosphate; Glycerol 3-phosphate; Hydrogen Ion; LPA(18:4(6Z,9Z,12Z,15Z)/0:0); NAD; NADH; Oleoyl-CoA; PA(18:4(6Z,9Z,12Z,15Z)/18:1(9Z)); Phosphate; Stearidonoyl-CoA; TG(18:4(6Z,9Z,12Z,15Z)/18:1(9Z)/22:5(7Z,10Z,13Z,16Z,19Z)); Water

References
PMID 18238778, PMID 21873652, PMID 16214399, PMID 8944226, PMID 24549054, PMID 7772607, PMID 14702039, PMID 17974005

Pathway: De Novo Triacylglycerol Biosynthesis TG(18:4(6Z,9Z,12Z,15Z)/18:1(9Z)/22:5(7Z,10Z,13Z,16Z,19Z)) (SMP0025821, PW026696)